One subsystem of SRR9206178.asm1 (Gibbons-Lab/2021_microbiome_course_data), a genome-scale metabolic model of an organism or community that the file does not name: 7 reactions and 7 genes.
The model file names no subsystems; reactions are grouped by the subsystem or pathway that their identifiers have in BiGG, VMH, KEGG or MetaCyc, so a group may be only a fragment of its pathway.

1. ABG4t2
   4-aminobenzoate-glutamate [extracellular space] + H+ [extracellular space] -> 4-aminobenzoate-glutamate [cytosol] + H+ [cytosol]
   Genes: k141_17_473 or k141_40_90

2. CAt6
   Calcium [cytosol] + Sodium [extracellular space] <-> Calcium [extracellular space] + Sodium [cytosol]
   Genes: k141_4_118

3. Chorismate transport inout via proton symport
   Chorismate [extracellular space] + H+ [extracellular space] -> Chorismate [cytosol] + H+ [cytosol]

4. GALt2_3
   Beta D-Galactose [extracellular space] + H+ [extracellular space] -> Beta D-Galactose [cytosol] + H+ [cytosol]

5. NAt6
   H+ [extracellular space] + Sodium [extracellular space] -> H+ [cytosol] + Sodium [cytosol]
   Genes: k141_13_253 or k141_17_558

6. D sorbitol transport in via proton symport
   H+ [extracellular space] + D-Sorbitol [extracellular space] -> H+ [cytosol] + D-Sorbitol [cytosol]
   Genes: k141_32_170

7. Major Facilitator(MFS) TCDB:2.A.1.14.6
   Sodium [extracellular space] + Phosphate [extracellular space] -> Sodium [cytosol] + Phosphate [cytosol]
   Genes: k141_6_18

Subsystem: Secondary transporters